Model Exported from COBRA Toolbox (emilpaulitz/PCM): MetaCyc:L-valine biosynthesis
Organism: an organism or community that the file does not name
5 reactions and 4 genes.

reaction | equation | compartment | EC | gene rule | PMID
L-Valine:2-oxoglutarate aminotransferase | alpha-Ketoglutarate, 2-Oxoglutarate + L-Valine ⇌ Glutamate + 3-Methyl-2-oxobutanoate | chloroplast | 2.6.1.42 | ATAre_6_3G44950 | -
(R)-2,3-Dihydroxy-3-methylbutanoate hydro-lyase | (R)-2,3-dihydroxy-3-methylbutanoate ⇌ H2O, water + 3-Methyl-2-oxobutanoate | chloroplast | 4.2.1.9 | ATAre_6_3G32980 | -
pyruvate:pyruvate acetaldehydetransferase (decarboxylating); | 2 Pyruvate + H+, proton → CO2, carbon dioxide + 2-Acetolactate | chloroplast | 2.2.1.6 | ATAre_6_3G43890 | -
2,3-Dihydroxy-3-methylbutanoate:NADP+ oxidoreductase (isomerizing) | NADPH + H+, proton + 2-Acetolactate ⇌ NADP+ + (R)-2,3-dihydroxy-3-methylbutanoate | chloroplast | 1.1.1.86 | ATAre_6_3G53480 | -
(R)-2,3-dihydroxy-3-methylbutanoate:NADP+ oxidoreductase (isomerizing) | NADP+ + (R)-2,3-dihydroxy-3-methylbutanoate ⇌ NADPH + H+, proton + 2-Acetolactate | chloroplast | 1.1.1.86 | ATAre_6_3G53480 | -